Pathway: Valine, leucine and isoleucine degradation - Micromonospora sp. FIMYZ51
KEGG pathway micf00280
Organism: Micromonospora sp. FIMYZ51 (Prokaryotes > Bacteria > Actinomycetota > Micromonospora)
Projected from a reference pathway through KEGG orthologs, so not all of it need apply to this organism.
Only part of this genome's gene assignments is listed here.
Class: Metabolism > Amino acid metabolism

Reactions:
- 4-Methyl-2-oxopentanoate + Thiamin diphosphate => 3-Methyl-1-hydroxybutyl-ThPP. 4-Methyl-2-oxopentanoate + Thiamin diphosphate <=> 3-Methyl-1-hydroxybutyl-ThPP + CO2 (R07601, EC 1.2.4.4). Catalysed by 2-oxoisovalerate dehydrogenase E1 component subunit alpha: pdhA (QQG74_00620), pdhA (QQG74_18885); 2-oxoisovalerate dehydrogenase E1 component subunit beta: QQG74_00615, QQG74_18880.
- 3-Methyl-1-hydroxybutyl-ThPP + Enzyme N6-(lipoyl)lysine <=> [Dihydrolipoyllysine-residue (2-methylpropanoyl)transferase] S-(3-methylbutanoyl)dihydrolipoyllysine + Thiamin diphosphate (R07602, EC 1.2.4.4). Catalysed by 2-oxoisovalerate dehydrogenase E1 component subunit alpha: pdhA; 2-oxoisovalerate dehydrogenase E1 component subunit beta: QQG74_00615, QQG74_18880.
- [Dihydrolipoyllysine-residue (2-methylpropanoyl)transferase] S-(3-methylbutanoyl)dihydrolipoyllysine => 3-Methylbutanoyl-CoA + Enzyme N6-(dihydrolipoyl)lysine. 3-Methylbutanoyl-CoA + Enzyme N6-(dihydrolipoyl)lysine <=> CoA + [Dihydrolipoyllysine-residue (2-methylpropanoyl)transferase] S-(3-methylbutanoyl)dihydrolipoyllysine (R04097, EC 2.3.1.168). Catalysed by 2-oxoisovalerate dehydrogenase E2 component (dihydrolipoyl transacylase): QQG74_00610.
- Enzyme N6-(dihydrolipoyl)lysine => Enzyme N6-(lipoyl)lysine. Enzyme N6-(dihydrolipoyl)lysine + NAD+ <=> Enzyme N6-(lipoyl)lysine + NADH + H+ (R07618, EC 1.8.1.4). Catalysed by dihydrolipoyl dehydrogenase: lpdA (QQG74_24080).
- 3-Methyl-2-oxobutanoic acid + Thiamin diphosphate => 2-Methyl-1-hydroxypropyl-ThPP. 3-Methyl-2-oxobutanoic acid + Thiamin diphosphate <=> 2-Methyl-1-hydroxypropyl-ThPP + CO2 (R07599, EC 1.2.4.4). Catalysed by 2-oxoisovalerate dehydrogenase E1 component subunit alpha: pdhA; 2-oxoisovalerate dehydrogenase E1 component subunit beta: QQG74_00615, QQG74_18880.
- 2-Methyl-1-hydroxypropyl-ThPP + Enzyme N6-(lipoyl)lysine <=> [Dihydrolipoyllysine-residue (2-methylpropanoyl)transferase] S-(2-methylpropanoyl)dihydrolipoyllysine + Thiamin diphosphate (R07600, EC 1.2.4.4). Catalysed by 2-oxoisovalerate dehydrogenase E1 component subunit alpha: pdhA; 2-oxoisovalerate dehydrogenase E1 component subunit beta: QQG74_00615, QQG74_18880.
- (S)-3-Methyl-2-oxopentanoic acid + Thiamin diphosphate => 2-Methyl-1-hydroxybutyl-ThPP. (S)-3-Methyl-2-oxopentanoic acid + Thiamin diphosphate <=> 2-Methyl-1-hydroxybutyl-ThPP + CO2 (R07603, EC 1.2.4.4). Catalysed by 2-oxoisovalerate dehydrogenase E1 component subunit alpha: pdhA; 2-oxoisovalerate dehydrogenase E1 component subunit beta: QQG74_00615, QQG74_18880.
- Enzyme N6-(lipoyl)lysine + 2-Methyl-1-hydroxybutyl-ThPP => [Dihydrolipoyllysine-residue (2-methylpropanoyl)transferase] S-(2-methylbutanoyl)dihydrolipoyllysine + Thiamin diphosphate. 2-Methyl-1-hydroxybutyl-ThPP + Enzyme N6-(lipoyl)lysine <=> [Dihydrolipoyllysine-residue (2-methylpropanoyl)transferase] S-(2-methylbutanoyl)dihydrolipoyllysine + Thiamin diphosphate (R07604, EC 1.2.4.4). Catalysed by 2-oxoisovalerate dehydrogenase E1 component subunit alpha: pdhA; 2-oxoisovalerate dehydrogenase E1 component subunit beta: QQG74_00615, QQG74_18880.
- [Dihydrolipoyllysine-residue (2-methylpropanoyl)transferase] S-(2-methylbutanoyl)dihydrolipoyllysine => (S)-2-Methylbutanoyl-CoA + Enzyme N6-(dihydrolipoyl)lysine. (S)-2-Methylbutanoyl-CoA + Enzyme N6-(dihydrolipoyl)lysine <=> CoA + [Dihydrolipoyllysine-residue (2-methylpropanoyl)transferase] S-(2-methylbutanoyl)dihydrolipoyllysine (R03174, EC 2.3.1.168). Catalysed by 2-oxoisovalerate dehydrogenase E2 component (dihydrolipoyl transacylase): QQG74_00610.
- [Dihydrolipoyllysine-residue (2-methylpropanoyl)transferase] S-(2-methylpropanoyl)dihydrolipoyllysine => 2-Methylpropanoyl-CoA + Enzyme N6-(dihydrolipoyl)lysine. 2-Methylpropanoyl-CoA + Enzyme N6-(dihydrolipoyl)lysine <=> CoA + [Dihydrolipoyllysine-residue (2-methylpropanoyl)transferase] S-(2-methylpropanoyl)dihydrolipoyllysine (R02662, EC 2.3.1.168). Catalysed by 2-oxoisovalerate dehydrogenase E2 component (dihydrolipoyl transacylase): QQG74_00610.
- (S)-Methylmalonate semialdehyde => Methylmalonate. (S)-Methylmalonate semialdehyde + NAD+ + H2O <=> Methylmalonate + NADH + H+ (R03869, EC 1.2.1.3). Catalysed by aldehyde dehydrogenase (NAD+): QQG74_04265.
- Acetoacetate => Acetoacetyl-CoA. ATP + Acetoacetate + CoA <=> AMP + Diphosphate + Acetoacetyl-CoA (R01357, EC 6.2.1.16). Catalysed by acetoacetyl-CoA synthetase: QQG74_04900.
- L-3-Aminoisobutanoate <=> (S)-Methylmalonate semialdehyde. L-3-Aminoisobutanoate + 2-Oxoglutarate <=> (S)-Methylmalonate semialdehyde + L-Glutamate (R04188, EC 2.6.1.22). Catalysed by 4-aminobutyrate aminotransferase / (S)-3-amino-2-methylpropionate transaminase / 5-aminovalerate transaminase: gabT (QQG74_05065).
